AGORA2 Bacillus subtilis subsp subtilis str BAB 1: Others
Organism: Bacillus subtilis subsp subtilis str BAB 1
3 reactions and 3 genes.

1. NG,NG-Dimethyl-L-arginine dimethylamidohydrolase, EC 3.5.3.18
   NG,NG-Dimethyl-L-arginine + Water <=> L-citrulline + Dimethylamine  (cytosol)
   Genes: I653_RS06800

2. NADPH protein-disulfide oxidoreductase
   Nicotinamide adenine dinucleotide phosphate + Protein dithiol <=> proton + Nicotinamide adenine dinucleotide phosphate - reduced + Protein disulfide  (cytosol)
   Genes: I653_RS09085

3. Peptide-methionine thioredoxin-disulfide S-oxidoreductase
   Water + Peptide-L-methionine + Oxidized thioredoxin <=> Peptide-L-methionine (R)-S-oxide + Reduced thioredoxin  (cytosol)
   Genes: I653_RS10265

Genes: I653_RS06800, I653_RS09085, I653_RS10265